Glycolysis / Gluconeogenesis in Streptococcus thermophilus
Subsystem of . (ModelSEED/MicrobiomeNotebooks), a genome-scale metabolic model of Streptococcus thermophilus. It holds 16 reactions and 25 genes.
The model file names no subsystems; reactions are grouped by the subsystem or pathway that their identifiers have in BiGG, VMH, KEGG or MetaCyc, so a group may be only a fragment of its pathway.

1. D-Glyceraldehyde-3-phosphate:NAD+ oxidoreductase(phosphorylating), EC 1.2.1.12, 1.2.1.59
   NAD + Phosphate + Glyceraldehyde3-phosphate <-> NADH + H+ + 1,3-Bisphospho-D-glycerate  (cytosol)
   Genes: KJODLM_10525

2. ATP:3-phospho-D-glycerate 1-phosphotransferase, EC 2.7.2.3
   ATP + 3-Phosphoglycerate <-> ADP + 1,3-Bisphospho-D-glycerate  (cytosol)
   Genes: KJODLM_10495

3. (S)-Lactate:NAD+ oxidoreductase, EC 1.1.1.27
   NAD + L-Lactate <-> NADH + Pyruvate + H+  (cytosol)
   Genes: KJODLM_04445 or KJODLM_07520

4. pyruvate:thiamin diphosphate acetaldehydetransferase (decarboxylating), EC 1.2.4.1, 2.2.1.6, 4.1.1.1
   Pyruvate + TPP + H+ -> CO2 + 2-Hydroxyethyl-ThPP  (cytosol)
   Genes: KJODLM_05955 or (KJODLM_06430 and KJODLM_06425) or KJODLM_10995 or KJODLM_11000

5. 2-(alpha-Hydroxyethyl)thiamine diphosphate:lipoamide, EC 1.2.4.1
   Lipoamide + 2-Hydroxyethyl-ThPP -> TPP + S-Acetyldihydrolipoamide  (cytosol)
   Genes: KJODLM_06430 and KJODLM_06425

6. acetyl-CoA:enzyme N6-(dihydrolipoyl)lysine S-acetyltransferase, EC 2.3.1.12
   CoA + S-Acetyldihydrolipoamide -> Acetyl-CoA + Dihydrolipoamide  (cytosol)
   Genes: KJODLM_06420

7. D-glyceraldehyde-3-phosphate aldose-ketose-isomerase, EC 5.3.1.1
   Glyceraldehyde3-phosphate <-> Glycerone-phosphate  (cytosol)
   Genes: KJODLM_03100

8. 2-Phospho-D-glycerate 2,3-phosphomutase, EC 5.4.2.1, 5.4.2.11, 5.4.2.12
   2-Phospho-D-glycerate <-> 3-Phosphoglycerate  (cytosol)
   Genes: KJODLM_07070 or KJODLM_07070

9. Ethanol:NAD+ oxidoreductase, EC 1.1.1.1, 1.1.1.71
   NAD + Ethanol <-> NADH + H+ + Acetaldehyde  (cytosol)
   Genes: KJODLM_05745 or KJODLM_05750 or KJODLM_06005 or KJODLM_11030 or KJODLM_11035 or KJODLM_11040 or KJODLM_11045

10. 2-phospho-D-glycerate hydro-lyase (phosphoenolpyruvate-forming), EC 4.2.1.11
   2-Phospho-D-glycerate <-> H2O + Phosphoenolpyruvate  (cytosol)
   Genes: KJODLM_04095

11. ATP:pyruvate 2-O-phosphotransferase, EC 2.7.1.40
   ADP + Phosphoenolpyruvate + H+ -> ATP + Pyruvate  (cytosol)
   Genes: KJODLM_07025

12. alpha-D-Glucose 1-phosphate 1,6-phosphomutase, EC 5.4.2.2, 5.4.2.5
   Glucose-1-phosphate <-> D-glucose-6-phosphate  (cytosol)
   Genes: KJODLM_05125

13. D-glucose 1-epimerase, EC 5.1.3.3
   D-Glucose <-> beta-D-Glucose  (cytosol)
   Genes: KJODLM_08200

14. D-glyceraldehyde 3-phosphate:NADP+ oxidoreductase, EC 1.2.1.9
   H2O + NADP + Glyceraldehyde3-phosphate -> NADPH + 2 H+ + 3-Phosphoglycerate  (cytosol)
   Genes: KJODLM_07435

15. ATP:alpha-D-glucose 6-phosphotransferase, EC 2.7.1.1, 2.7.1.2
   ATP + ALPHA-D-GLUCOSE <-> ADP + H+ + 6-O-phosphonato-alpha-D-glucopyranose  (cytosol)
   Genes: KJODLM_04910

16. phosphoglucose mutase, EC 5.4.2.2
   Glucose-1-phosphate <-> 6-O-phosphonato-alpha-D-glucopyranose  (cytosol)
   Genes: KJODLM_05125

Genes: KJODLM_06430, KJODLM_06425, KJODLM_07025, KJODLM_10525, KJODLM_04445, KJODLM_07520, KJODLM_03100, KJODLM_06420, KJODLM_10495, KJODLM_07070, KJODLM_05745, KJODLM_05750, KJODLM_06005, KJODLM_11030, KJODLM_11035, KJODLM_11040, KJODLM_11045, KJODLM_05955, KJODLM_10995, KJODLM_11000, KJODLM_04095, KJODLM_05125, KJODLM_08200, KJODLM_07435, KJODLM_04910